Pathway: Glycolysis / Gluconeogenesis - Calothrix sp. 336/3
KEGG pathway calh00010
Organism: Calothrix sp. 336/3 (Prokaryotes > Bacteria > Cyanobacteriota > Calothrix)
Genes are placed on KEGG's reference pathway by orthology. The organism may not use every step.
Class: Metabolism > Carbohydrate metabolism

## Glycolysis (Embden-Meyerhof pathway), glucose => pyruvate (module M00001, complete in this genome)
1. alpha-D-Glucose => alpha-D-Glucose 6-phosphate. ATP + alpha-D-Glucose <=> ADP + alpha-D-Glucose 6-phosphate (R01786, EC 2.7.1.2). Catalysed by glucokinase: IJ00_14890; glucokinase: IJ00_06735, IJ00_11120. Alternatively: Polyphosphate + alpha-D-Glucose <=> Polyphosphate + alpha-D-Glucose 6-phosphate (R02189, EC 2.7.1.63). Catalysed by polyphosphate glucokinase: IJ00_19935.
2. alpha-D-Glucose 6-phosphate <=> D-Fructose 6-phosphate (R13199, EC 5.3.1.9). Catalysed by glucose-6-phosphate isomerase: pgi (IJ00_12515).
3. D-Fructose 6-phosphate => D-Fructose 1,6-bisphosphate. ATP + D-Fructose 6-phosphate <=> ADP + D-Fructose 1,6-bisphosphate (R00756, EC 2.7.1.11). Catalysed by ATP-dependent phosphofructokinase / diphosphate-dependent phosphofructokinase: IJ00_03935.
4. D-Fructose 1,6-bisphosphate <=> Glycerone phosphate + D-Glyceraldehyde 3-phosphate (R01068, EC 4.1.2.13). Catalysed by fructose-bisphosphate aldolase, class II: IJ00_11305; fructose-bisphosphate aldolase, class I: IJ00_09720.
5. Glycerone phosphate <=> D-Glyceraldehyde 3-phosphate. D-Glyceraldehyde 3-phosphate <=> Glycerone phosphate (R01015, EC 5.3.1.1). Catalysed by triosephosphate isomerase (TIM): IJ00_05215.
6. D-Glyceraldehyde 3-phosphate <=> 3-Phospho-D-glyceroyl phosphate. D-Glyceraldehyde 3-phosphate + Orthophosphate + NAD+ <=> 3-Phospho-D-glyceroyl phosphate + NADH + H+ (R01061, EC 1.2.1.12, 1.2.1.59). Catalysed by glyceraldehyde 3-phosphate dehydrogenase (phosphorylating): IJ00_02290; glyceraldehyde-3-phosphate dehydrogenase (NAD(P)+) (phosphorylating): IJ00_23650. Alternatively: D-Glyceraldehyde 3-phosphate + Orthophosphate + NADP+ <=> 3-Phospho-D-glyceroyl phosphate + NADPH + H+ (R01063, EC 1.2.1.59). Catalysed by glyceraldehyde-3-phosphate dehydrogenase (NAD(P)+) (phosphorylating): IJ00_23650.
7. 3-Phospho-D-glyceroyl phosphate <=> 3-Phospho-D-glycerate. ATP + 3-Phospho-D-glycerate <=> ADP + 3-Phospho-D-glyceroyl phosphate (R01512, EC 2.7.2.3). Catalysed by phosphoglycerate kinase: pgk (IJ00_23105).
8. 3-Phospho-D-glycerate <=> 2-Phospho-D-glycerate. 2-Phospho-D-glycerate <=> 3-Phospho-D-glycerate (R01518, EC 5.4.2.12). Catalysed by 2,3-bisphosphoglycerate-independent phosphoglycerate mutase: IJ00_23220.
9. 2-Phospho-D-glycerate <=> Phosphoenolpyruvate. 2-Phospho-D-glycerate <=> Phosphoenolpyruvate + H2O (R00658, EC 4.2.1.11). Catalysed by enolase 1/2/3: eno (IJ00_25340).
10. Phosphoenolpyruvate => Pyruvate. ATP + Pyruvate <=> ADP + Phosphoenolpyruvate (R00200, EC 2.7.1.40). Catalysed by pyruvate kinase: IJ00_14220, IJ00_25795.

## Pyruvate oxidation, pyruvate => acetyl-CoA (module M00307, complete in this genome)
1. Pyruvate + Thiamin diphosphate => 2-(alpha-Hydroxyethyl)thiamine diphosphate. Pyruvate + Thiamin diphosphate <=> 2-(alpha-Hydroxyethyl)thiamine diphosphate + CO2 (R00014, EC 1.2.4.1). Catalysed by pyruvate dehydrogenase E1 component subunit alpha: IJ00_11320; pyruvate dehydrogenase E1 component subunit beta: IJ00_21595.
2. 2-(alpha-Hydroxyethyl)thiamine diphosphate + Enzyme N6-(lipoyl)lysine <=> [Dihydrolipoyllysine-residue acetyltransferase] S-acetyldihydrolipoyllysine + Thiamin diphosphate (R03270, EC 1.2.4.1). Catalysed by pyruvate dehydrogenase E1 component subunit alpha: IJ00_11320; pyruvate dehydrogenase E1 component subunit beta: IJ00_21595.
3. [Dihydrolipoyllysine-residue acetyltransferase] S-acetyldihydrolipoyllysine <=> Acetyl-CoA + Enzyme N6-(dihydrolipoyl)lysine. Acetyl-CoA + Enzyme N6-(dihydrolipoyl)lysine <=> CoA + [Dihydrolipoyllysine-residue acetyltransferase] S-acetyldihydrolipoyllysine (R02569, EC 2.3.1.12). Catalysed by pyruvate dehydrogenase E2 component (dihydrolipoyllysine-residue acetyltransferase): IJ00_15835.
* Alternative to steps 1-3: Pyruvate => Acetyl-CoA. Pyruvate + CoA + NAD+ <=> Acetyl-CoA + CO2 + NADH + H+ (R00209, EC 1.2.1.104). Catalysed by pyruvate dehydrogenase E1 component subunit alpha: IJ00_11320; pyruvate dehydrogenase E1 component subunit beta: IJ00_21595; dihydrolipoyl dehydrogenase: IJ00_25475; pyruvate dehydrogenase E2 component (dihydrolipoyllysine-residue acetyltransferase): IJ00_15835. Alternatively: 2 Reduced ferredoxin + Acetyl-CoA + CO2 + 2 H+ <=> 2 Oxidized ferredoxin + Pyruvate + CoA (R01196, EC 1.2.7.1). Catalysed by pyruvate-ferredoxin/flavodoxin oxidoreductase: IJ00_26200. Alternatively: Pyruvate + CoA + Oxidized flavodoxin <=> Acetyl-CoA + CO2 + Reduced flavodoxin (R10866, EC 1.2.8.1). Catalysed by pyruvate-ferredoxin/flavodoxin oxidoreductase: IJ00_26200.
4. Enzyme N6-(dihydrolipoyl)lysine <=> Enzyme N6-(lipoyl)lysine. Enzyme N6-(dihydrolipoyl)lysine + NAD+ <=> Enzyme N6-(lipoyl)lysine + NADH + H+ (R07618, EC 1.8.1.4). Catalysed by dihydrolipoyl dehydrogenase: IJ00_25475.

## Further reactions
* D-Fructose 1,6-bisphosphate => D-Fructose 6-phosphate. D-Fructose 1,6-bisphosphate + H2O <=> D-Fructose 6-phosphate + Orthophosphate (R00762, EC 3.1.3.11). Catalysed by fructose-1,6-bisphosphatase I: IJ00_25975; fructose-1,6-bisphosphatase II / sedoheptulose-1,7-bisphosphatase: IJ00_12465.
* beta-D-Glucose => beta-D-Glucose 6-phosphate. ATP + beta-D-Glucose <=> ADP + beta-D-Glucose 6-phosphate (R01600, EC 2.7.1.2). Catalysed by glucokinase: IJ00_14890; glucokinase: IJ00_06735, IJ00_11120.
* beta-D-Glucose => beta-D-Glucose 6-phosphate. Polyphosphate + beta-D-Glucose <=> Polyphosphate + beta-D-Glucose 6-phosphate (R02187, EC 2.7.1.63). Catalysed by polyphosphate glucokinase: IJ00_19935.
* alpha-D-Glucose 6-phosphate <=> beta-D-Glucose 6-phosphate (R02739, EC 5.3.1.9). Catalysed by glucose-6-phosphate isomerase: pgi.
* alpha-D-Glucose 6-phosphate <=> beta-D-Fructose 6-phosphate (R02740, EC 5.3.1.9). Catalysed by glucose-6-phosphate isomerase: pgi.
* D-Fructose 6-phosphate <=> D-Fructose 1,6-bisphosphate. Diphosphate + D-Fructose 6-phosphate <=> Orthophosphate + D-Fructose 1,6-bisphosphate (R00764, EC 2.7.1.90). Catalysed by ATP-dependent phosphofructokinase / diphosphate-dependent phosphofructokinase: IJ00_03935.
* Pyruvate <=> Phosphoenolpyruvate. ATP + Pyruvate + H2O <=> AMP + Phosphoenolpyruvate + Orthophosphate (R00199, EC 2.7.9.2). Catalysed by pyruvate, water dikinase: IJ00_00875, IJ00_21160, IJ00_21305.
* Acetate => Acetyl-CoA. ATP + Acetate + CoA <=> AMP + Diphosphate + Acetyl-CoA (R00235, EC 6.2.1.1). Catalysed by acetyl-CoA synthetase: IJ00_01885.
* Acetaldehyde <=> Acetate. Acetaldehyde + NAD+ + H2O <=> Acetate + NADH + H+ (R00710, EC 1.2.1.3). Catalysed by aldehyde dehydrogenase (NAD+): IJ00_11675.
* Ethanol <=> Acetaldehyde. Ethanol + NAD+ <=> Acetaldehyde + NADH + H+ (R00754, EC 1.1.1.1). Catalysed by S-(hydroxymethyl)glutathione dehydrogenase / alcohol dehydrogenase: IJ00_03030; acetaldehyde dehydrogenase / alcohol dehydrogenase: IJ00_03910.
* D-Glucose 1-phosphate <=> alpha-D-Glucose 6-phosphate (R00959, EC 5.4.2.2). Catalysed by phosphoglucomutase: IJ00_23505.

## Modules complete in this genome
* Glycolysis, core module involving three-carbon compounds (M00002)
* Glycolysis (Embden-Meyerhof pathway), glucose => pyruvate (M00001)
* Pyruvate oxidation, pyruvate => acetyl-CoA (M00307)
